Cardiolipin Biosynthesis CL(10:0/15:0/17:0/i-19:0) (SMP0177865)

Organism: Homo sapiens
Category: Metabolite Pathway / Metabolic

Description:
Cardiolipin (CL) is an important component of the inner mitochondrial membrane where it constitutes about 20% of the total lipid composition. It is essential for the optimal function of numerous enzymes that are involved in mitochondrial energy metabolism (Wikipedia). Cardiolipin biosynthesis occurs mainly in the mitochondria, but there also exists an alternative synthesis route for CDP-diacylglycerol that takes place in the endoplasmic reticulum. This second route may supplement this pathway. All membrane-localized enzymes are coloured dark green in the image. First, dihydroxyacetone phosphate (or glycerone phosphate) from glycolysis is used by the cytosolic enzyme glycerol-3-phosphate dehydrogenase [NAD(+)] to synthesize sn-glycerol 3-phosphate. Second, the mitochondrial outer membrane enzyme glycerol-3-phosphate acyltransferase esterifies an acyl-group to the sn-1 position of sn-glycerol 3-phosphate to form 1-acyl-sn-glycerol 3-phosphate (lysophosphatidic acid or LPA). Third, the enzyme 1-acyl-sn-glycerol-3-phosphate acyltransferase converts LPA into phosphatidic acid (PA or 1,2-diacyl-sn-glycerol 3-phosphate) by esterifying an acyl-group to the sn-2 position of the glycerol backbone. PA is then transferred to the inner mitochondrial membrane to continue cardiolipin synthesis. Fourth, magnesium-dependent phosphatidate cytidylyltransferase catalyzes the conversion of PA into CDP-diacylglycerol. Fifth, CDP-diacylglycerol--glycerol-3-phosphate 3-phosphatidyltransferase synthesizes phosphatidylglycerophosphate (PGP). Sixth, phosphatidylglycerophosphatase and protein-tyrosine phosphatase dephosphorylates PGP to form phosphatidylglycerol (PG). Last, cardiolipin synthase catalyzes the synthesis of cardiolipin by transferring a phosphatidyl group from a second CDP-diacylglycerol to PG. It requires a divalent metal cation cofactor.

References:
PMID 16678169, PMID 21173190, PMID 22409430, PMID 16460752, PMID 24549054, PMID 7772607, PMID 14702039, PMID 17974005